Biosynthesis of various plant secondary metabolites - Marinobacter sp. NP-4(2019)
KEGG pathway manp00999
Organism: Marinobacter sp. NP-4(2019) (Prokaryotes > Bacteria > other Gammaproteobacteria > Marinobacter)
The steps and any description are KEGG's general ones. This genome's genes are matched to them by orthology.
Class: Metabolism > Biosynthesis of other secondary metabolites

Reactions
* L-Methionine => S-Adenosyl-L-methionine. Orthophosphate + Diphosphate + S-Adenosyl-L-methionine <=> ATP + L-Methionine + H2O (R00177, EC 2.5.1.6). Catalysed by S-adenosylmethionine synthetase: EHN06_16125.
* 3-Dehydroshikimate => 3,5-Dehydroshikimate. 3-Dehydroshikimate + NADP+ <=> 3,5-Dehydroshikimate + NADPH + H+ (R12885, EC 1.1.1.25). Catalysed by shikimate dehydrogenase: EHN06_00265.
